# Terpenoid backbone biosynthesis - Pseudomonas oryzihabitans USDA-ARS-USMARC-56511
KEGG pathway por00900
Organism: Pseudomonas oryzihabitans USDA-ARS-USMARC-56511 (Prokaryotes > Bacteria > other Gammaproteobacteria > Pseudomonas)
The steps and any description are KEGG's general ones. This genome's genes are matched to them by orthology.
Class: Metabolism > Metabolism of terpenoids and polyketides

## C5 isoprenoid biosynthesis, non-mevalonate pathway (module M00096, complete in this genome)
1. D-Glyceraldehyde 3-phosphate + Pyruvate <=> 1-Deoxy-D-xylulose 5-phosphate. Pyruvate + D-Glyceraldehyde 3-phosphate <=> 1-Deoxy-D-xylulose 5-phosphate + CO2 (R05636, EC 2.2.1.7). Catalysed by 1-deoxy-D-xylulose-5-phosphate synthase: APT59_19820.
2. 1-Deoxy-D-xylulose 5-phosphate => 2-C-Methyl-D-erythritol 4-phosphate. 2-C-Methyl-D-erythritol 4-phosphate + NADP+ <=> 1-Deoxy-D-xylulose 5-phosphate + NADPH + H+ (R05688, EC 1.1.1.267). Catalysed by 1-deoxy-D-xylulose-5-phosphate reductoisomerase: APT59_06150.
3. 2-C-Methyl-D-erythritol 4-phosphate => 4-(Cytidine 5'-diphospho)-2-C-methyl-D-erythritol. 2-C-Methyl-D-erythritol 4-phosphate + CTP <=> 4-(Cytidine 5'-diphospho)-2-C-methyl-D-erythritol + Diphosphate (R05633, EC 2.7.7.60). Catalysed by 2-C-methyl-D-erythritol 4-phosphate cytidylyltransferase: ispD (APT59_06230).
4. 4-(Cytidine 5'-diphospho)-2-C-methyl-D-erythritol => 2-Phospho-4-(cytidine 5'-diphospho)-2-C-methyl-D-erythritol. 4-(Cytidine 5'-diphospho)-2-C-methyl-D-erythritol + ATP <=> 2-Phospho-4-(cytidine 5'-diphospho)-2-C-methyl-D-erythritol + ADP (R05634, EC 2.7.1.148). Catalysed by 4-diphosphocytidyl-2-C-methyl-D-erythritol kinase: APT59_02780.
5. 2-Phospho-4-(cytidine 5'-diphospho)-2-C-methyl-D-erythritol => 2-C-Methyl-D-erythritol 2,4-cyclodiphosphate. 2-Phospho-4-(cytidine 5'-diphospho)-2-C-methyl-D-erythritol <=> 2-C-Methyl-D-erythritol 2,4-cyclodiphosphate + CMP (R05637, EC 4.6.1.12). Catalysed by 2-C-methyl-D-erythritol 2,4-cyclodiphosphate synthase: ispF (APT59_06250).
6. 2-C-Methyl-D-erythritol 2,4-cyclodiphosphate => 1-Hydroxy-2-methyl-2-butenyl 4-diphosphate. 2-C-Methyl-D-erythritol 2,4-cyclodiphosphate + 2 Reduced ferredoxin <=> 1-Hydroxy-2-methyl-2-butenyl 4-diphosphate + H2O + 2 Oxidized ferredoxin (R08689, EC 1.17.7.1). Catalysed by (E)-4-hydroxy-3-methylbut-2-enyl-diphosphate synthase: APT59_16375. Alternatively: 1-Hydroxy-2-methyl-2-butenyl 4-diphosphate + H2O + Oxidized flavodoxin <=> 2-C-Methyl-D-erythritol 2,4-cyclodiphosphate + Reduced flavodoxin (R10859, EC 1.17.7.3). Catalysed by (E)-4-hydroxy-3-methylbut-2-enyl-diphosphate synthase: APT59_16375.
7. 1-Hydroxy-2-methyl-2-butenyl 4-diphosphate => Isopentenyl diphosphate. 1-Hydroxy-2-methyl-2-butenyl 4-diphosphate + 2 Reduced ferredoxin + 2 H+ <=> Isopentenyl diphosphate + 2 Oxidized ferredoxin + H2O (R05884, EC 1.17.7.4). Catalysed by 4-hydroxy-3-methylbut-2-en-1-yl diphosphate reductase: ispH (APT59_17935).
8. Isopentenyl diphosphate <=> Dimethylallyl diphosphate (R01123, EC 5.3.3.2). Catalysed by isopentenyl-diphosphate Delta-isomerase: APT59_08130.

## C10-C20 isoprenoid biosynthesis, bacteria (module M00364, complete in this genome)
1. Dimethylallyl diphosphate + Isopentenyl diphosphate => Geranyl diphosphate. Dimethylallyl diphosphate + Isopentenyl diphosphate <=> Diphosphate + Geranyl diphosphate (R01658, EC 2.5.1.1). Catalysed by geranylgeranyl diphosphate synthase, type II: APT59_08135, APT59_19815.
2. Geranyl diphosphate + Isopentenyl diphosphate => trans,trans-Farnesyl diphosphate. Geranyl diphosphate + Isopentenyl diphosphate <=> Diphosphate + trans,trans-Farnesyl diphosphate (R02003, EC 2.5.1.10). Catalysed by geranylgeranyl diphosphate synthase, type II: APT59_08135, APT59_19815.
3. trans,trans-Farnesyl diphosphate + Isopentenyl diphosphate => Geranylgeranyl diphosphate. trans,trans-Farnesyl diphosphate + Isopentenyl diphosphate <=> Diphosphate + Geranylgeranyl diphosphate (R02061, EC 2.5.1.29). Catalysed by geranylgeranyl diphosphate synthase, type II: APT59_08135, APT59_19815.

## Further reactions
  Acetyl-CoA <=> Acetoacetyl-CoA. 2 Acetyl-CoA <=> CoA + Acetoacetyl-CoA (R00238, EC 2.3.1.9). Catalysed by acetyl-CoA C-acetyltransferase: APT59_07925, APT59_08975, APT59_21390.
  trans-Anhydromevalonate 5-phosphate => Isopentenyl phosphate. trans-Anhydromevalonate 5-phosphate <=> Isopentenyl phosphate + CO2 (R12895, EC 4.1.1.126). Catalysed by flavin prenyltransferase: APT59_19750.
  1-Hydroxy-2-methyl-2-butenyl 4-diphosphate => Dimethylallyl diphosphate. Dimethylallyl diphosphate + 2 Oxidized ferredoxin + H2O <=> 1-Hydroxy-2-methyl-2-butenyl 4-diphosphate + 2 Reduced ferredoxin + 2 H+ (R08210, EC 1.17.7.4). Catalysed by 4-hydroxy-3-methylbut-2-en-1-yl diphosphate reductase: ispH.
  trans,trans-Farnesyl diphosphate => di-trans,poly-cis-Undecaprenyl diphosphate. trans,trans-Farnesyl diphosphate + 8 Isopentenyl diphosphate <=> di-trans,poly-cis-Undecaprenyl diphosphate + 8 Diphosphate (R06447, EC 2.5.1.31). Catalysed by undecaprenyl diphosphate synthase: APT59_06140.
  trans,trans-Farnesyl diphosphate => all-trans-Octaprenyl diphosphate. trans,trans-Farnesyl diphosphate + 5 Isopentenyl diphosphate <=> all-trans-Octaprenyl diphosphate + 5 Diphosphate (R09248, EC 2.5.1.90). Catalysed by octaprenyl-diphosphate synthase: APT59_17990.

## Modules complete in this genome
  C10-C20 isoprenoid biosynthesis, bacteria (M00364)
  C5 isoprenoid biosynthesis, non-mevalonate pathway (M00096)
